anaerobic energy metabolism (invertebrates, mitochondrial) in Alistipes sp. HGB5
Subsystem of Generated by homology with MetaCyc database (JunGeng/Microbiota-D3), a genome-scale metabolic model of Alistipes sp. HGB5. It holds 6 reactions and 7 genes.

reaction | equation | compartment | EC | gene rule | PMID
fumarase;fumarate hydratase;fumarase C;fumarase A;fumarase B | (S)-malate ⇌ fumarate + H2O | system | 4.2.1.2 | WP_009596757.1 | -
propionyl-CoA carboxylase;propionyl CoA carboxylase | ATP + hydrogencarbonate + propanoyl-CoA ⇌ ADP + (S)-methylmalonyl-CoA + H+ + phosphate | system | 6.4.1.3 | WP_009598470.1 | -
methylmalonyl-CoA epimerase;DL-methylmalonyl-CoA racemase;methylmalonyl CoA epimerase | (R)-methylmalonyl-CoA ⇌ (S)-methylmalonyl-CoA | system | 5.1.99.1 | WP_009598511.1 | -
methylmalonyl-CoA mutase | (R)-methylmalonyl-CoA ⇌ succinyl-CoA | system | 5.4.99.2 | WP_009596057.1 or WP_009596087.1 | -
propionyl-CoA:succinate CoA transferase | propanoyl-CoA + succinate ⇌ propanoate + succinyl-CoA | system | - | WP_009597260.1 or WP_009597877.1 | -
succinyl-CoA:CoA transferase;succinyl-CoA:acetate CoA-transferase;acetyl:succinate CoA-transferase | acetate + succinyl-CoA ⇌ acetyl-CoA + succinate | system | 2.8.3.18 | WP_009597260.1 or WP_009597877.1 | -

Genes: WP_009596757.1, WP_009597260.1, WP_009597877.1, WP_009598470.1, WP_009596057.1, WP_009596087.1, WP_009598511.1